One subsystem of Model Exported from COBRA Toolbox (emilpaulitz/PCM), a genome-scale metabolic model of Arabidopsis thaliana: 4 reactions and 12 genes.

- Adenosine 5-triphosphate + Guanosine diphosphate -> Adenosine 5-diphosphate + Guanosine triphosphate in the chloroplast. ATP:GDP phosphotransferase (EC 2.7.4.6), encoded by NDPK3 or AT4G23900 or NDPK2.
- Adenosine 5-triphosphate + GMP <-> Adenosine 5-diphosphate + Guanosine diphosphate + 2 H+, proton in the chloroplast. ATP:GMP phosphotransferase (EC 2.7.4.8), encoded by AT3G06200. Imported from aragem model, gpr from Uniprot
- H2O, water + NAD+ + H+, proton + Inosine 5-Monophosphate <-> NADH + Xanthosine 5'-phosphate in the chloroplast. IMP:NAD+ oxidoreductase (EC 1.1.1.205), encoded by GRMZM2G035042_T01.CDS. Evidence and GPR from Uniprot or BRENDA
- H2O, water + Adenosine 5-triphosphate + Glutamine + Xanthosine 5'-phosphate -> Diphosphate, Pyrophosphate + Adenosine 5-monophosphate + Glutamate + 2 H+, proton + GMP in the chloroplast. xanthosine-5'-phosphate:L-glutamine amido-ligase (AMP-forming) (EC 6.3.5.2), encoded by GRMZM2G029573_T02.CDS or GRMZM2G029573_T03.CDS or GRMZM2G029573_T04.CDS or GRMZM2G147450_T03.CDS or GRMZM2G147450_T01.CDS or GRMZM2G147450_T02.CDS or GRMZM2G029573_T01.CDS. Evidence and GPR from Uniprot or BRENDA

Subsystem: MetaCyc:guanosine ribonucleotides de novo biosynthesis